Pathway: Vitamin B6 metabolism - Shigella boydii Sb227 (serotype 4)
KEGG pathway sbo00750
Organism: Shigella boydii Sb227 (serotype 4) (Prokaryotes > Bacteria > Enterobacteria > Shigella)
Derived from the reference map by orthology, which does not show that the pathway is active here.
Class: Metabolism > Metabolism of cofactors and vitamins

Pyridoxal phosphate biosynthesis, erythrose-4P => pyridoxal-P (module M00124, complete in this genome):
(1) D-Erythrose 4-phosphate <=> 4-Phospho-D-erythronate. D-Erythrose 4-phosphate + NAD+ + H2O <=> 4-Phospho-D-erythronate + NADH + H+ (R01825, EC 1.2.1.72). Catalysed by D-erythrose 4-phosphate dehydrogenase: epd (SBO_3066).
(2) 4-Phospho-D-erythronate <=> 2-Oxo-3-hydroxy-4-phosphobutanoate. 4-Phospho-D-erythronate + NAD+ <=> 2-Oxo-3-hydroxy-4-phosphobutanoate + NADH + H+ (R04210, EC 1.1.1.290). Catalysed by erythronate-4-phosphate dehydrogenase: pdxB (SBO_2357).
(3) 2-Oxo-3-hydroxy-4-phosphobutanoate <=> O-Phospho-4-hydroxy-L-threonine. O-Phospho-4-hydroxy-L-threonine + 2-Oxoglutarate <=> 2-Oxo-3-hydroxy-4-phosphobutanoate + L-Glutamate (R05085, EC 2.6.1.52). Catalysed by phosphoserine aminotransferase: serC (SBO_2193).
(4) O-Phospho-4-hydroxy-L-threonine => 2-Amino-3-oxo-4-phosphonooxybutyrate. O-Phospho-4-hydroxy-L-threonine + NAD+ <=> 2-Amino-3-oxo-4-phosphonooxybutyrate + NADH + H+ (R05681, EC 1.1.1.262). Catalysed by 4-hydroxythreonine-4-phosphate dehydrogenase: pdxA (SBO_0041).
(5) 2-Amino-3-oxo-4-phosphonooxybutyrate => 3-Amino-2-oxopropyl phosphate. 2-Amino-3-oxo-4-phosphonooxybutyrate <=> 3-Amino-2-oxopropyl phosphate + CO2 (R07406, EC 1.1.1.262). Catalysed by 4-hydroxythreonine-4-phosphate dehydrogenase: pdxA.
(6) 3-Amino-2-oxopropyl phosphate => Pyridoxine phosphate. 3-Amino-2-oxopropyl phosphate + 1-Deoxy-D-xylulose 5-phosphate <=> Pyridoxine phosphate + Orthophosphate + 2 H2O (R05838, EC 2.6.99.2). Catalysed by pyridoxine 5-phosphate synthase: pdxJ (SBO_2592).
(7) Pyridoxine phosphate => Pyridoxal phosphate. Pyridoxine phosphate + Oxygen <=> Hydrogen peroxide + Pyridoxal phosphate (R00278, EC 1.4.3.5). Catalysed by pyridoxamine 5'-phosphate oxidase: pdxH (SBO_1496).

Further reactions:
  O-Phospho-4-hydroxy-L-threonine => 4-Hydroxy-L-threonine. O-Phospho-4-hydroxy-L-threonine + H2O <=> 4-Hydroxy-L-threonine + Orthophosphate (R05086, EC 4.2.3.1). Catalysed by threonine synthase: thrC (SBO_0003).
  Pyridoxal => Pyridoxal phosphate. ATP + Pyridoxal <=> ADP + Pyridoxal phosphate (R00174, EC 2.7.1.35). Catalysed by pyridoxine kinase: pdxY (SBO_1498).
  Pyridoxine <=> Pyridoxal. Pyridoxine + Oxygen <=> Pyridoxal + Hydrogen peroxide (R01711, EC 1.4.3.5). Catalysed by pyridoxamine 5'-phosphate oxidase: pdxH.
  Pyridoxine => Pyridoxine phosphate. ATP + Pyridoxine <=> ADP + Pyridoxine phosphate (R01909, EC 2.7.1.35). Catalysed by pyridoxine kinase: pdxY.
  Pyridoxamine phosphate => Pyridoxal phosphate. Pyridoxamine phosphate + H2O + Oxygen <=> Pyridoxal phosphate + Ammonia + Hydrogen peroxide (R00277, EC 1.4.3.5). Catalysed by pyridoxamine 5'-phosphate oxidase: pdxH.
  Pyridoxamine <=> Pyridoxal. Pyridoxamine + H2O + Oxygen <=> Pyridoxal + Ammonia + Hydrogen peroxide (R01710, EC 1.4.3.5). Catalysed by pyridoxamine 5'-phosphate oxidase: pdxH.
  Pyridoxamine => Pyridoxamine phosphate. ATP + Pyridoxamine <=> ADP + Pyridoxamine phosphate (R02493, EC 2.7.1.35). Catalysed by pyridoxine kinase: pdxY.

Modules complete in this genome:
  Pyridoxal phosphate biosynthesis, erythrose-4P => pyridoxal-P (M00124)
